Cardiolipin Biosynthesis CL(15:0/19:0/20:0/22:0) (SMP0222043, PW223736)

Organism: Homo sapiens
Category: Metabolite Pathway / Metabolic

Reactions among these elements:
1. Dihydroxyacetone phosphate + NADH => Glycerol 3-phosphate + NAD; catalyst: Glycerol-3-phosphate dehydrogenase [NAD(+)], cytoplasmic (GPD1)
2. CDP-DG(15:0/15:0) + Glycerol 3-phosphate => PGP(15:0/15:0) + Cytidine monophosphate; catalyst: CDP-diacylglycerol--glycerol-3-phosphate 3-phosphatidyltransferase, mitochondrial

Proteins:
Glycerol-3-phosphate dehydrogenase [NAD(+)], cytoplasmic (GPD1, P21695); 1-Acyl-sn-glycerol-3-phosphate acyltransferase epsilon (AGPAT5, Q9NUQ2); Phosphatidate cytidylyltransferase 2 (CDS2, O95674); CDP-diacylglycerol--glycerol-3-phosphate 3-phosphatidyltransferase, mitochondrial (PGS1, Q32NB8); Phosphatidylglycerophosphatase and protein-tyrosine phosphatase 1 (PTPMT1, Q8WUK0); Cardiolipin synthase (CRLS1, Q9UJA2); Glycerol-3-phosphate acyltransferase

Genes in the diagram:
GPAM

Metabolites:
CDP-DG(15:0/15:0); Coenzyme A; Cytidine monophosphate; Cytidine triphosphate; Dihydroxyacetone phosphate; Glycerol 3-phosphate; Hydrogen Ion; LysoPA(15:0/0:0); NAD; NADH; Oleoyl-CoA; PA(15:0/15:0); PG(16:0/16:0); PGP(15:0/15:0); Phosphate; Pyrophosphate; Tetradecanoyl-CoA ; Water

Description:
Cardiolipin (CL) is an important component of the inner mitochondrial membrane where it constitutes about 20% of the total lipid composition. It is essential for the optimal function of numerous enzymes that are involved in mitochondrial energy metabolism (Wikipedia). Cardiolipin biosynthesis occurs mainly in the mitochondria, but there also exists an alternative synthesis route for CDP-diacylglycerol that takes place in the endoplasmic reticulum. This second route may supplement this pathway. All membrane-localized enzymes are coloured dark green in the image. First, dihydroxyacetone phosphate (or glycerone phosphate) from glycolysis is used by the cytosolic enzyme glycerol-3-phosphate dehydrogenase [NAD(+)] to synthesize sn-glycerol 3-phosphate. Second, the mitochondrial outer membrane enzyme glycerol-3-phosphate acyltransferase esterifies an acyl-group to the sn-1 position of sn-glycerol 3-phosphate to form 1-acyl-sn-glycerol 3-phosphate (lysophosphatidic acid or LPA). Third, the enzyme 1-acyl-sn-glycerol-3-phosphate acyltransferase converts LPA into phosphatidic acid (PA or 1,2-diacyl-sn-glycerol 3-phosphate) by esterifying an acyl-group to the sn-2 position of the glycerol backbone. PA is then transferred to the inner mitochondrial membrane to continue cardiolipin synthesis. Fourth, magnesium-dependent phosphatidate cytidylyltransferase catalyzes the conversion of PA into CDP-diacylglycerol. Fifth, CDP-diacylglycerol--glycerol-3-phosphate 3-phosphatidyltransferase synthesizes phosphatidylglycerophosphate (PGP). Sixth, phosphatidylglycerophosphatase and protein-tyrosine phosphatase dephosphorylates PGP to form phosphatidylglycerol (PG). Last, cardiolipin synthase catalyzes the synthesis of cardiolipin by transferring a phosphatidyl group from a second CDP-diacylglycerol to PG. It requires a divalent metal cation cofactor.

References:
PMID 16678169, PMID 21173190, PMID 22409430, PMID 18238778, PMID 24549054, PMID 7772607, PMID 14702039, PMID 17974005